Styrene degradation - Gordonia sp. YC-JH1
KEGG pathway goc00643
Organism: Gordonia sp. YC-JH1 (Prokaryotes > Bacteria > Actinomycetota > Gordonia)
Projected from a reference pathway through KEGG orthologs, so not all of it need apply to this organism.
Class: Metabolism > Xenobiotics biodegradation and metabolism

Reactions:
  Acrylamide => Acrylic acid. Acrylic acid + Ammonia <=> Acrylamide + H2O (R05551, EC 3.5.1.4). Catalysed by amidase: CXX93_00810, CXX93_02405.
  Phenylacetaldehyde => Phenylacetic acid. Phenylacetaldehyde + NAD+ + H2O <=> Phenylacetic acid + NADH + H+ (R02536, EC 1.2.1.39). Catalysed by phenylacetaldehyde dehydrogenase: CXX93_18465.
  2-Phenylacetamide => Phenylacetic acid. 2-Phenylacetamide + H2O <=> Phenylacetic acid + Ammonia (R02540, EC 3.5.1.4). Catalysed by amidase: CXX93_00810, CXX93_02405.
